One subsystem of Alcanivorax-pacificus (paromita98/RECONSTRUCTION-OF-GENOME-SCALE-METABOLIC-MODEL), a genome-scale metabolic model of Isoalcanivorax pacificus: 8 reactions.

1. Aromatic alcohol:NAD+ oxidoreductase, EC 1.1.1.90
   NAD + Phenylcarbinol ⇌ H+ + NADH + Benzaldehyde  (cytosol)

2. cyclohexanol:NAD+ oxidoreductase, EC 1.1.1.90
   H+ + NADH + Cyclohexanone ⇌ NAD + Hexalin  (cytosol)

3. Phenylethylalcohol:NAD+ oxidoreductase, EC 1.1.1.1
   NAD + 2-phenylethanol ⇌ H+ + NADH + alpha-Tolualdehyde  (cytosol)

4. 4-Hydroxyphenylethanol:NAD+ oxidoreductase, EC 1.1.1.1
   NAD + Tyrosol ⇌ H+ + NADH + 4-Hydroxyphenylacetaldehyde  (cytosol)

5. p-Cumic alcohol:NAD+ oxidoreductase, EC 1.1.1.90
   NAD + p-Cumic alcohol ⇌ H+ + NADH + Cuminaldehyde  (cytosol)

6. 4-Methylbenzyl alcohol:NAD+ oxidoreductase, EC 1.1.1.90
   NAD + 4-Tolylcarbinol ⇌ H+ + NADH + p-Tolualdehyde  (cytosol)

7. Benzyl alcohol dehydrogenase, EC 1.1.1.90
   NAD + 3-methylbenzylalcohol ⇌ H+ + NADH + m-Tolualdehyde  (cytosol)

8. rxn03650, EC 1.1.1.90
   NAD + 2-Methylbenzyl alcohol ⇌ H+ + NADH + o-Tolualdehyde  (cytosol)

Subsystem: salicortin biosynthesis